Bile acid metabolism in Streptococcus mitis SK564
Subsystem of AGORA2 Streptococcus mitis SK564, a genome-scale metabolic model of Streptococcus mitis SK564, version 2.01. It holds 3 reactions and 2 genes.

1. 7alpha,12alpha-dihydroxy-3-oxochol-4-enoate hydro-lyase
   7alpha,12alpha-Dihydroxy-3-oxochol-4-enoate ⇌ Water + 12alpha-Hydroxy-3-oxochola-4,6-dienoate  (cytosol)
   Genes: WP_000022819.1

2. Glycodeoxycholate hydrolysis by bile salt hydrolase (EC 3.5.1.24)
   Glycodeoxycholic Acid + Water → deoxycholic acid + Glycine + proton  (extracellular space)
   Genes: WP_001186135.1

3. Taurodeoxycholate hydrolysis by bile salt hydrolase (EC 3.5.1.24)
   Water + Taurodeoxycholic acid → deoxycholic acid + Taurine  (extracellular space)
   Genes: WP_001186135.1